One subsystem of GCA_030296915.1 (dienerlab/2026_strain_course), a genome-scale metabolic model of an organism or community that the file does not name: 26 reactions and 2 genes.

- H2O + NADP + 2,5-Dioxopentanoate <=> 2 H+ + NADPH + 2-Oxoglutarate in the cytosol. 2,5-dioxopentanoate:NADP+ 5-oxidoreductase (EC 1.2.1.3), encoded by AP028031_1_1358.
- H2O + NAD + Acetaldehyde => 2 H+ + NADH + Acetate in the cytosol. Acetaldehyde:NAD+ oxidoreductase (EC 1.2.1.3), encoded by AP028031_1_1358.
- 2 H+ + NADH + beta-Alanine <=> H2O + NAD + 3-Aminopropanal in the cytosol. 3-aminopropanal:NAD+ oxidoreductase (EC 1.2.1.3), encoded by AP028031_1_1358.
- H2O + NAD + D-Glyceraldehyde => 2 H+ + NADH + Glycerate in the cytosol. D-Glyceraldehyde:NAD+ oxidoreductase (EC 1.2.1.3), encoded by AP028031_1_1358.
- H2O + NADP + 4-Aminobutanal => 2 H+ + NADPH + GABA in the cytosol. 4-Aminobutyraldehyde:NAD+ oxidoreductase (EC 1.2.1.3), encoded by AP028031_1_1358.
- H2O + NAD + 4-Aminobutanal => 2 H+ + NADH + GABA in the cytosol. 4-aminobutanal:NAD+ 1-oxidoreductase (EC 1.2.1.3), encoded by AP028031_1_1358.
- H2O + NAD + Indoleacetaldehyde <=> 2 H+ + NADH + Indoleacetate in the cytosol. Indole-3-acetaldehyde:NAD+ oxidoreductase (EC 1.2.1.3), encoded by AP028031_1_1358.
- H2O + NAD + 2-Propyn-1-al <=> 2 H+ + NADH + Propynoate in the cytosol. 2-Propyn-1-al:NAD+ oxidoreductase (EC 1.2.1.3), encoded by AP028031_1_1358.
- 2 H2O + NAD + Glucurone => 3 H+ + NADH + D-Glucarate in the cytosol. D-Glucuronolactone:NAD+ oxidoreductase (EC 1.2.1.3), encoded by AP028031_1_1358.
- H2O + NAD + 4-Trimethylammoniobutanal <=> 2 H+ + NADH + gamma-butyrobetaine in the cytosol. 4-Trimethylammoniobutanal:NAD+ 1-oxidoreductase (EC 1.2.1.3), encoded by AP028031_1_1358.
- H2O + NAD + Protocatechuatealdehyde <=> 2 H+ + NADH + Homoprotocatechuate in the cytosol. 3,4-Dihydroxyphenylacetaldehyde:NAD+ oxidoreductase (EC 1.2.1.3), encoded by AP028031_1_1358.
- H2O + NAD + 3-Oxo-2-methylpropanoate <=> 2 H+ + NADH + Methylmalonate in the cytosol. (S)-Methylmalonate semialdehyde:NAD+ oxidoreductase (EC 1.2.1.3), encoded by AP028031_1_1358.
- H2O + NAD + Imidazole acetaldehyde <=> 2 H+ + NADH + 4-Imidazoleacetate in the cytosol. Imidazole acetaldehyde:NAD+ oxidoreductase (EC 1.2.1.3), encoded by AP028031_1_1358.
- H2O + NAD + 3alpha,7alpha-Dihydroxy-5beta-cholestan-26-al <=> 2 H+ + NADH + 3alpha,7alpha-Dihydroxy-5beta-cholestanate in the cytosol. 3alpha,7alpha-Dihydroxy-5beta-cholestan-26-al:NAD+ oxidoreductase (EC 1.2.1.3), encoded by AP028031_1_1358.
- H2O + NAD + 3,4-Dihydroxymandelaldehyde <=> 2 H+ + NADH + Dihydroxymandelic acid in the cytosol. 3,4-Dihydroxymandelaldehyde:NAD+ oxidoreductase (EC 1.2.1.3), encoded by AP028031_1_1358.
- H2O + NAD + 3-Methoxy-4-hydroxyphenylglycolaldehyde <=> 2 H+ + NADH + Vanillylmandelic acid in the cytosol. 3-Methoxy-4-hydroxyphenylglycolaldehyde:NAD+ oxidoreductase (EC 1.2.1.3), encoded by AP028031_1_1358.
- H2O + NAD + 5-Hydroxyindoleacetaldehyde <=> 2 H+ + NADH + 5-Hydroxyindoleacetate in the cytosol. 5-Hydroxyindoleacetaldehyde:NAD+ oxidoreductase (EC 1.2.1.3), encoded by AP028031_1_1358.
- H2O + NAD + N4-Acetylaminobutanal <=> 2 H+ + NADH + 4-Acetamidobutanoate in the cytosol. N4-Acetylaminobutanal:NAD+ oxidoreductase (EC 1.2.1.3), encoded by AP028031_1_1358.
- H2O + NAD + 2-Chloroethanal <=> 2 H+ + NADH + Chloroacetic acid in the cytosol. Chloroacetaldehyde:NAD+ oxidoreductase (EC 1.2.1.3), no gene assigned.
- H2O + NAD + Perillaldehyde <=> 2 H+ + NADH + Perillic acid in the cytosol. Aldehyde:NAD+ oxidoreductase (EC 1.2.1.3), encoded by AP028031_1_1358.
- H2O + NAD + octanal <=> 2 H+ + NADH + octanoate in the cytosol. 1-octanal dehydrogenase (NAD+) (EC 1.2.1.3), encoded by AP028031_1_1358.
- H2O + NAD + 1-Octanal <=> 2 H+ + NADH + octanoate in the cytosol. fatty aldehyde dehydrogenase (EC 1.2.1.3), encoded by AP028031_1_1358.
- H2O + NADP + Acetaldehyde => 2 H+ + NADPH + Acetate in the cytosol. aldehyde dehydrogenase, putative / antiquitin, putative (EC 1.2.1.3), encoded by AP028031_1_1358.
- H2O + NAD + 3-Butyn-1-al <=> 2 H+ + NADH + 3-Butynoate in the cytosol. 3-Butyn-1-al:NAD+ oxidoreductase (EC 1.2.1.3), encoded by AP028031_1_1358.
- H2O + NAD + 2-Oxopropanal => 2 H+ + Pyruvate + NADH in the cytosol. ALDEHYDE DEHYDROGENASE (EC 1.2.1.3), encoded by AP028031_1_1358.
- Pyruvate + Taurine <=> L-Alanine + Sulfoacetaldehyde in the cytosol. taurine:pyruvate aminotransferase (EC 2.6.1.77), encoded by AP028031_1_1501.

Subsystem: hypotaurine degradation